Generated from BioCyc Pathway/Genome Database (SystemsBioinformatics/pub-data): benzimidazolyl adenosylcobamide biosynthesis from adenosylcobinamide-GDP
Organism: Pseudomonas putida KT2440
3 reactions and 3 genes.

1. RXN-19298, EC 2.4.2.21
   benzimidazole + beta-nicotinate D-ribonucleotide => benzimidazole ribotide phosphate + nicotinate + H+  (CCO-CYTOSOL)
   Genes: PP_1679
   Note: BIOCYC: RXN-19298

2. RXN-19302, EC 2.7.8.26
   benzimidazole ribotide phosphate + adenosylcobinamide-GDP => Coalpha-[alpha-(benzimidazolyl)]-Cobeta-adenosylcobamide 5'-phosphate + GMP + H+  (CCO-CYTOSOL)
   Genes: PP_1681
   Note: BIOCYC: RXN-19302

3. RXN-19326, EC 3.1.3.73
   Coalpha-[alpha-(benzimidazolyl)]-Cobeta-adenosylcobamide 5'-phosphate + H2O => Coalpha-[alpha-(benzimidazolyl)]-Cobeta-adenosylcobamide + phosphate  (CCO-CYTOSOL)
   Genes: PP_1680
   Note: BIOCYC: RXN-19326